One subsystem of Generated by homology with MetaCyc database (JunGeng/Microbiota-D3), a genome-scale metabolic model of an organism or community that the file does not name: 4 reactions and 4 genes.

reaction | equation | compartment | EC | gene rule | PMID
3-dehydroquinate dehydratase | 3-dehydroquinate <=> 3-dehydroshikimate + H2O | system | 4.2.1.10 | WP_004846425.1 | -
shikimate dehydrogenase | NAD(P)+ + shikimate => 3-dehydroshikimate + NADH-P-OR-NOP + H+ | system | 1.1.1.282 | WP_009242405.1 | -
5-enolpyruvoylshikimate-3-phosphate synthase;3-phosphoshikimate 1-carboxyvinyltransferase | phosphoenolpyruvate + shikimate 3-phosphate <=> 5-enolpyruvoyl-shikimate 3-phosphate + phosphate | system | 2.5.1.19 | WP_004846096.1 | -
chorismate synthase | 5-enolpyruvoyl-shikimate 3-phosphate => chorismate + phosphate | system | 4.2.3.5 | WP_004846224.1 | -

Subsystem: chorismate biosynthesis from 3-dehydroquinate